# Cardiolipin Biosynthesis CL(i-13:0/17:0/18:2(9Z,11Z)/25:0) (SMP0302885)

Organism: Mus musculus
Category: Metabolite Pathway / Metabolic

## Summary
Cardiolipin (CL) is an important component of the inner mitochondrial membrane where it constitutes about 20% of the total lipid composition. It is essential for the optimal function of numerous enzymes that are involved in mitochondrial energy metabolism (Wikipedia). Cardiolipin biosynthesis occurs mainly in the mitochondria, but there also exists an alternative synthesis route for CDP-diacylglycerol that takes place in the endoplasmic reticulum. This second route may supplement this pathway. All membrane-localized enzymes are coloured dark green in the image. First, dihydroxyacetone phosphate (or glycerone phosphate) from glycolysis is used by the cytosolic enzyme glycerol-3-phosphate dehydrogenase [NAD(+)] to synthesize sn-glycerol 3-phosphate. Second, the mitochondrial outer membrane enzyme glycerol-3-phosphate acyltransferase esterifies an acyl-group to the sn-1 position of sn-glycerol 3-phosphate to form 1-acyl-sn-glycerol 3-phosphate (lysophosphatidic acid or LPA). Third, the enzyme 1-acyl-sn-glycerol-3-phosphate acyltransferase converts LPA into phosphatidic acid (PA or 1,2-diacyl-sn-glycerol 3-phosphate) by esterifying an acyl-group to the sn-2 position of the glycerol backbone. PA is then transferred to the inner mitochondrial membrane to continue cardiolipin synthesis. Fourth, magnesium-dependent phosphatidate cytidylyltransferase catalyzes the conversion of PA into CDP-diacylglycerol. Fifth, CDP-diacylglycerol--glycerol-3-phosphate 3-phosphatidyltransferase synthesizes phosphatidylglycerophosphate (PGP). Sixth, phosphatidylglycerophosphatase and protein-tyrosine phosphatase dephosphorylates PGP to form phosphatidylglycerol (PG). Last, cardiolipin synthase catalyzes the synthesis of cardiolipin by transferring a phosphatidyl group from a second CDP-diacylglycerol to PG. It requires a divalent metal cation cofactor.

## Reactions among these elements
1. Dihydroxyacetone phosphate + NADH => Glycerol 3-phosphate + NAD; catalysed by Glycerol-3-phosphate dehydrogenase [NAD(+)], cytoplasmic (Gpd1)
2. Isotridecanoyl-CoA + Glycerol 3-phosphate => Coenzyme A + LysoPA(i-13:0/0:0); catalysed by Glycerol-3-phosphate acyltransferase

## Proteins
Glycerol-3-phosphate dehydrogenase [NAD(+)], cytoplasmic (Gpd1, P13707); Glycerol-3-phosphate dehydrogenase [NAD(+)], cytoplasmic (Gpd1, Q5DTS5); 1-Acyl-sn-glycerol-3-phosphate acyltransferase epsilon (Agpat5, Q9D1E8); 1-acyl-sn-glycerol-3-phosphate acyltransferase epsilon (Agpat5, Q8CGN6); Phosphatidate cytidylyltransferase 2 (Cds2, Q99L43); Phosphatidate cytidylyltransferase 2 (Cds2, Q6NSU1); CDP-diacylglycerol--glycerol-3-phosphate 3-phosphatidyltransferase, mitochondrial (Pgs1, Q8BHF7); CDP-diacylglycerol--glycerol-3-phosphate 3-phosphatidyltransferase, mitochondrial (Pgs1, Q8R4R7); Phosphatidylglycerophosphatase and protein-tyrosine phosphatase 1 (Ptpmt1, Q66GT5); Phosphatidylglycerophosphatase and protein-tyrosine phosphatase 1 (Ptpmt1, Q9D622); Glycerol-3-phosphate acyltransferase

## Genes in the diagram
Gpam

## Metabolites
Coenzyme A; Cytidine monophosphate; Cytidine triphosphate; Dihydroxyacetone phosphate; Glycerol 3-phosphate; Heptadecanoyl-CoA; Hydrogen Ion; Isotridecanoyl-CoA; LysoPA(i-13:0/0:0); NAD; NADH; PG(16:0/16:0); Phosphate; Pyrophosphate; Water

## References
PMID 3027100, PMID 3755721, PMID 3015943, PMID 1721057, PMID 16682971, PMID 16141072